Benzoate degradation in an organism or community that the file does not name
Subsystem of mit1002_rast_omegga.mdl (wosnat/alteromonas_curation_feb2025), a genome-scale metabolic model of an organism or community that the file does not name. It holds 5 reactions and 5 genes.
The model file names no subsystems; reactions are grouped by the subsystem or pathway that their identifiers have in BiGG, VMH, KEGG or MetaCyc, so a group may be only a fragment of its pathway.

1. Catechol:oxygen 2,3-oxidoreductase(decyclizing), EC 1.13.11.2
   O2 + Catechol => H+ + 2-Hydroxymuconic semialdehyde  (cytosol)
   Genes: 2013_gene

2. 2-hydroxymuconate-semialdehyde formylhydrolase, EC 3.7.1.9
   Formate + H+ + Oxopent-4-enoate <=> H2O + 2-Hydroxymuconic semialdehyde  (cytosol)
   Genes: 2015_gene

3. 4-Carboxymethylbut-3-en-4-olide enol-lactonohydrolase, EC 3.1.1.24
   H2O + 3-oxoadipate-enol-lactone => H+ + 3-Oxoadipate  (cytosol)
   Genes: 3757_gene

4. 4-oxalocrotonate tautomerase, EC 5.3.2.-, 5.3.2.6
   2-Hydroxymuconate => 4-Oxalocrotonate  (cytosol)
   Genes: 2020_gene

5. 4-Oxalocrotonate carboxy-lyase, EC 4.1.1.77
   H+ + 4-Oxalocrotonate => CO2 + Oxopent-4-enoate  (cytosol)
   Genes: 2019_gene

Genes: 2013_gene, 2019_gene, 2015_gene, 3757_gene, 2020_gene